SRR9221928.asm1 (Gibbons-Lab/2021_microbiome_course_data): Tyrosine, Tryptophan, and Phenylalanine Metabolism
Organism: an organism or community that the file does not name
20 reactions and 26 genes.
The model file names no subsystems; reactions are grouped by the subsystem or pathway that their identifiers have in BiGG, VMH, KEGG or MetaCyc, so a group may be only a fragment of its pathway.

reaction | equation | compartment | EC | gene rule | PMID
Aldehyde dehydrogenase  indole 3 acetaldehyde  NADP | H2O + Indole 3 acetaldehyde + Nicotinamide adenine dinucleotide phosphate → 2 H+ + Indole 3 acetate + Nicotinamide adenine dinucleotide phosphate - reduced | cytosol | 1.2.1.5 | k141_293_196 | -
3-deoxy-D-arabino-heptulosonate 7-phosphate synthetase | D-Erythrose 4-phosphate + H2O + Phosphoenolpyruvate → 2-Dehydro-3-deoxy-D-arabino-heptonate 7-phosphate + Phosphate | cytosol | 2.5.1.54 | k141_107_94 or k141_303_127 | -
3-dehydroquinate synthase | 2-Dehydro-3-deoxy-D-arabino-heptonate 7-phosphate → 3-Dehydroquinate + Phosphate | cytosol | 4.2.3.4 | k141_378_18 | -
3-dehydroquinate dehydratase, irreversible | 3-Dehydroquinate → 3-Dehydroshikimate + H2O | cytosol | 4.2.1.10 | k141_369_172 or k141_378_18 or k141_393_6 | -
Shikimate dehydrogenase | 3-Dehydroshikimate + H+ + Nicotinamide adenine dinucleotide phosphate - reduced ⇌ Nicotinamide adenine dinucleotide phosphate + Shikimate | cytosol | 1.1.1.25, 1.1.1.282 | k141_349_116 or k141_378_18 | -
Shikimate kinase | ATP + Shikimate → ADP + H+ + Shikimate 5-phosphate | cytosol | 2.7.1.71 | k141_129_37 or k141_378_18 | -
3-phosphoshikimate 1-carboxyvinyltransferase | Phosphoenolpyruvate + Shikimate 5-phosphate ⇌ 5-O-(1-Carboxyvinyl)-3-phosphoshikimate + Phosphate | cytosol | 2.5.1.19 | k141_378_18 or k141_393_115 | -
Chorismate synthase | 5-O-(1-Carboxyvinyl)-3-phosphoshikimate → Chorismate + Phosphate | cytosol | 4.2.3.5 | k141_349_226 | -
Anthranilate synthase | Chorismate + L-Glutamine → Anthranilate + L-Glutamate + H+ + Pyruvate | cytosol | 4.1.3.27 | k141_169_27 or k141_169_28 or (k141_169_27 and k141_169_28) or (k141_169_27 and k141_169_29) or (k141_169_27 and k141_257_117) | -
Anthranilate phosphoribosyltransferase | Anthranilate + 5-Phospho-alpha-D-ribose 1-diphosphate → Diphosphate + N-(5-Phospho-D-ribosyl)anthranilate | cytosol | 2.4.2.18 | k141_169_27 or k141_169_28 or k141_169_29 | -
Phosphoribosylanthranilate isomerase (irreversible) | N-(5-Phospho-D-ribosyl)anthranilate → 1-(2-Carboxyphenylamino)-1-deoxy-D-ribulose 5-phosphate | cytosol | 5.3.1.24 | k141_169_30 or k141_169_31 or k141_349_161 | -
Indole-3-glycerol-phosphate synthase | 1-(2-Carboxyphenylamino)-1-deoxy-D-ribulose 5-phosphate + H+ → C'-(3-Indolyl)-glycerol 3-phosphate + CO2 + H2O | cytosol | 4.1.1.48 | k141_169_28 or k141_169_30 or k141_169_31 | -
Tryptophan synthase (indoleglycerol phosphate) | C'-(3-Indolyl)-glycerol 3-phosphate + L-Serine → Glyceraldehyde 3-phosphate + H2O + L-Tryptophan | cytosol | 4.2.1.20 | k141_169_26 or k141_169_31 or (k141_169_26 and k141_169_31) or (k141_169_31 and k141_393_35) or (k141_169_26 and k141_169_31 and k141_393_35) | -
Tryptophan synthase (indoleglycerol phosphate) | C'-(3-Indolyl)-glycerol 3-phosphate → Glyceraldehyde 3-phosphate + Indole | cytosol | 4.1.2.8, 4.2.1.20 | k141_169_26 or k141_169_31 or (k141_169_26 and k141_169_31) | -
Tryptophan synthase (indole) | Indole + L-Serine → H2O + L-Tryptophan | cytosol | 4.2.1.122, 4.2.1.20 | k141_169_26 or k141_393_35 or (k141_169_26 and k141_169_31) | -
Phenylalanine transaminase | 2-Oxoglutarate + L-Phenylalanine ⇌ L-Glutamate + Phenylpyruvate | cytosol | 2.6.1.1, 2.6.1.5, 2.6.1.57, 2.6.1.9 | k141_136_19 or k141_239_1 or k141_257_45 or k141_268_175 or k141_268_189 or k141_349_170 | -
Tyrosine transaminase | 2-Oxoglutarate + L-Tyrosine ⇌ 3-(4-Hydroxyphenyl)pyruvate + L-Glutamate | cytosol | 2.6.1.1, 2.6.1.5, 2.6.1.57, 2.6.1.9 | k141_239_1 or k141_257_45 or k141_268_175 or k141_268_189 or k141_349_170 | -
Tyrosine transaminase  irreversible | 3-(4-Hydroxyphenyl)pyruvate + L-Glutamate → 2-Oxoglutarate + L-Tyrosine | cytosol | 2.6.1.1, 2.6.1.5, 2.6.1.57, 2.6.1.9 | k141_136_19 or k141_257_45 or k141_268_189 | -
Chorismate mutase | Chorismate → Prephenate | cytosol | 5.4.99.5 | k141_107_94 or k141_303_125 or k141_303_127 | -
Prephenate dehydratase | H+ + Prephenate → CO2 + H2O + Phenylpyruvate | cytosol | 4.2.1.51, 4.2.1.91 | k141_303_125 or k141_303_127 | -

Genes: k141_293_196, k141_169_27, k141_169_28, k141_169_29, k141_257_117, k141_107_94, k141_303_125, k141_303_127, k141_349_226, k141_378_18, k141_369_172, k141_393_6, k141_169_30, k141_169_31, k141_136_19, k141_239_1, k141_257_45, k141_268_175, k141_268_189, k141_349_170, k141_349_161, k141_393_115, k141_349_116, k141_129_37, k141_169_26, k141_393_35